Transport, periplasmatic in Escherichia coli KTE61 (part 2 of 6)
Subsystem of AGORA2 Escherichia coli KTE61, a genome-scale metabolic model of Escherichia coli KTE61, version 2.01. It holds 1159 reactions.

180. Adenosylcobalamin diffusion extracellular to periplasm
   Adenosylcobalamin [extracellular space] <-> Adenosylcobalamin [periplasm]

181. Adenosylcobalamin transport via ABC system, periplasmatic
   Adenosylcobalamin [periplasm] + ATP [cytosol] + Water [cytosol] -> Adenosylcobalamin [cytosol] + ADP [cytosol] + proton [cytosol] + hydrogenphosphate [cytosol]

182. Release of B12 by SIMPle Diffusion, periplasmatic
   Adenosylcobalamin [cytosol] -> Adenosylcobalamin [periplasm]

183. 2-Oxoglutarate diffusion extracellular to periplasm
   2-Oxoglutarate [extracellular space] <-> 2-Oxoglutarate [periplasm]

184. 2-oxoglutarate reversible transport via symport, periplasmatic
   2-Oxoglutarate [periplasm] + proton [periplasm] <-> 2-Oxoglutarate [cytosol] + proton [cytosol]

185. L-alanyl-L-aspartate diffusion extracellular to periplasm
   L-alanyl-L-aspartate [extracellular space] <-> L-alanyl-L-aspartate [periplasm]

186. L-alanyl-L-aspartate transport via ABC system, periplasmatic
   L-alanyl-L-aspartate [periplasm] + ATP [cytosol] + Water [cytosol] -> ADP [cytosol] + L-alanyl-L-aspartate [cytosol] + proton [cytosol] + hydrogenphosphate [cytosol]

187. L-alanyl-L-glutamine diffusion extracellular to periplasm
   L-alanyl-L-glutamine [extracellular space] <-> L-alanyl-L-glutamine [periplasm]

188. L-alanyl-L-glutamine transport via ABC system, periplasmatic
   L-alanyl-L-glutamine [periplasm] + ATP [cytosol] + Water [cytosol] -> ADP [cytosol] + L-alanyl-L-glutamine [cytosol] + proton [cytosol] + hydrogenphosphate [cytosol]

189. L-alanyl-L-glutamate diffusion extracellular to periplasm
   L-alanyl-L-glutamate [extracellular space] <-> L-alanyl-L-glutamate [periplasm]

190. L-alanyl-L-glutamate transport via ABC system, periplasmatic
   L-alanyl-L-glutamate [periplasm] + ATP [cytosol] + Water [cytosol] -> ADP [cytosol] + L-alanyl-L-glutamate [cytosol] + proton [cytosol] + hydrogenphosphate [cytosol]

191. L-alanylglycine diffusion extracellular to periplasm
   L-alanylglycine [extracellular space] <-> L-alanylglycine [periplasm]

192. L-alanylglycine transport via ABC system, periplasmatic
   L-alanylglycine [periplasm] + ATP [cytosol] + Water [cytosol] -> ADP [cytosol] + L-alanylglycine [cytosol] + proton [cytosol] + hydrogenphosphate [cytosol]

193. L-alanyl-L-histidine diffusion extracellular to periplasm
   L-alanyl-L-histidine [extracellular space] <-> L-alanyl-L-histidine [periplasm]

194. L-alanyl-L-histidine transport via ABC system, periplasmatic
   L-alanyl-L-histidine [periplasm] + ATP [cytosol] + Water [cytosol] -> ADP [cytosol] + L-alanyl-L-histidine [cytosol] + proton [cytosol] + hydrogenphosphate [cytosol]

195. L-alanyl-L-leucine diffusion extracellular to periplasm
   L-alanyl-L-leucine [extracellular space] <-> L-alanyl-L-leucine [periplasm]

196. L-alanyl-L-leucine transport via ABC system, periplasmatic
   L-alanyl-L-leucine [periplasm] + ATP [cytosol] + Water [cytosol] -> ADP [cytosol] + L-alanyl-L-leucine [cytosol] + proton [cytosol] + hydrogenphosphate [cytosol]

197. L-alanyl-L-threonine diffusion extracellular to periplasm
   L-alanyl-L-threonine [extracellular space] <-> L-alanyl-L-threonine [periplasm]

198. L-alanyl-L-threonine transport via ABC system, periplasmatic
   L-alanyl-L-threonine [periplasm] + ATP [cytosol] + Water [cytosol] -> ADP [cytosol] + L-alanyl-L-threonine [cytosol] + proton [cytosol] + hydrogenphosphate [cytosol]

199. D-alanine diffusion extracellular to periplasm
   D-alanine [extracellular space] <-> D-alanine [periplasm]

200. D-Alanine Transport via Proton Symport, periplasmatic
   D-alanine [periplasm] + proton [periplasm] <-> D-alanine [cytosol] + proton [cytosol]

201. L-alanine diffusion extracellular to periplasm
   L-alanine [extracellular space] <-> L-alanine [periplasm]

202. Transport of Alanine via Pat4, periplasmatic
   L-alanine [periplasm] <-> L-alanine [cytosol]

203. L-alanine transport in via proton symport, periplasmatic
   L-alanine [periplasm] + proton [periplasm] -> L-alanine [cytosol] + proton [cytosol]

204. Allantoin diffusion extracellular to periplasm
   Allantoin [extracellular space] <-> Allantoin [periplasm]

205. Allatoin transport in via proton symport, periplasmatic
   Allantoin [periplasm] + proton [periplasm] <-> Allantoin [cytosol] + proton [cytosol]

206. 4-Hydroxyalprazolam Glucuronide diffusion extracellular to periplasm
   4-Hydroxyalprazolam Glucuronide [extracellular space] <-> 4-Hydroxyalprazolam Glucuronide [periplasm]

207. Glucuronate transport in via proton symport 4-Hydroxyalprazolam Glucuronide, periplasmatic
   4-Hydroxyalprazolam Glucuronide [periplasm] + proton [periplasm] -> 4-Hydroxyalprazolam Glucuronide [cytosol] + proton [cytosol]

208. beta-glucuronidase reaction product export 4-Hydroxyalprazolam, periplasmatic
   4-Hydroxyalprazolam [cytosol] -> 4-Hydroxyalprazolam [periplasm]

209. 4-Hydroxyalprazolam diffusion extracellular to periplasm
   4-Hydroxyalprazolam [extracellular space] <-> 4-Hydroxyalprazolam [periplasm]

210. Alpha-Hydroxyalprazolam Glucuronide diffusion extracellular to periplasm
   Alpha-Hydroxyalprazolam Glucuronide [extracellular space] <-> Alpha-Hydroxyalprazolam Glucuronide [periplasm]

211. Glucuronate transport in via proton symport Alpha-Hydroxyalprazolam Glucuronide, periplasmatic
   Alpha-Hydroxyalprazolam Glucuronide [periplasm] + proton [periplasm] -> Alpha-Hydroxyalprazolam Glucuronide [cytosol] + proton [cytosol]

212. beta-glucuronidase reaction product export Alpha-Hydroxyalprazolam, periplasmatic
   Alpha-Hydroxyalprazolam [cytosol] -> Alpha-Hydroxyalprazolam [periplasm]

213. Alpha-Hydroxyalprazolam diffusion extracellular to periplasm
   Alpha-Hydroxyalprazolam [extracellular space] <-> Alpha-Hydroxyalprazolam [periplasm]

214. Desmethylalfentanil Glucuronide (AM14 Glucuronide) diffusion extracellular to periplasm
   Desmethylalfentanil Glucuronide (AM14 Glucuronide) [extracellular space] <-> Desmethylalfentanil Glucuronide (AM14 Glucuronide) [periplasm]

215. Glucuronate transport in via proton symport Desmethylalfentanil Glucuronide (AM14 Glucuronide), periplasmatic
   Desmethylalfentanil Glucuronide (AM14 Glucuronide) [periplasm] + proton [periplasm] -> Desmethylalfentanil Glucuronide (AM14 Glucuronide) [cytosol] + proton [cytosol]

216. beta-glucuronidase reaction product export Desmethylalfentanil (AM14), periplasmatic
   Desmethylalfentanil (AM14) [cytosol] -> Desmethylalfentanil (AM14) [periplasm]

217. Desmethylalfentanil (AM14) diffusion extracellular to periplasm
   Desmethylalfentanil (AM14) [extracellular space] <-> Desmethylalfentanil (AM14) [periplasm]

218. beta-glucuronidase reaction product export AM1c (cyclosporine), periplasmatic
   AM1c (cyclosporine) [cytosol] -> AM1c (cyclosporine) [periplasm]

219. AM1c (cyclosporine) diffusion extracellular to periplasm
   AM1c (cyclosporine) [extracellular space] <-> AM1c (cyclosporine) [periplasm]

220. AM1c-glucuronide (cyclosporine) diffusion extracellular to periplasm
   AM1c-glucuronide (cyclosporine) [extracellular space] <-> AM1c-glucuronide (cyclosporine) [periplasm]

221. Glucuronate transport in via proton symport AM1c-glucuronide (cyclosporine), periplasmatic
   AM1c-glucuronide (cyclosporine) [periplasm] + proton [periplasm] -> AM1c-glucuronide (cyclosporine) [cytosol] + proton [cytosol]

222. N-(4-Hydroxyphenyl)Propanamide Glucuronide (AM5 Glucuronide) diffusion extracellular to periplasm
   N-(4-Hydroxyphenyl)Propanamide Glucuronide (AM5 Glucuronide) [extracellular space] <-> N-(4-Hydroxyphenyl)Propanamide Glucuronide (AM5 Glucuronide) [periplasm]

223. Glucuronate transport in via proton symport N-(4-Hydroxyphenyl)Propanamide Glucuronide (AM5 Glucuronide), periplasmatic
   N-(4-Hydroxyphenyl)Propanamide Glucuronide (AM5 Glucuronide) [periplasm] + proton [periplasm] -> N-(4-Hydroxyphenyl)Propanamide Glucuronide (AM5 Glucuronide) [cytosol] + proton [cytosol]

224. beta-glucuronidase reaction product export N-(4-Hydroxyphenyl)Propanamide (AM5), periplasmatic
   N-(4-Hydroxyphenyl)Propanamide (AM5) [cytosol] -> N-(4-Hydroxyphenyl)Propanamide (AM5) [periplasm]

225. N-(4-Hydroxyphenyl)Propanamide (AM5) diffusion extracellular to periplasm
   N-(4-Hydroxyphenyl)Propanamide (AM5) [extracellular space] <-> N-(4-Hydroxyphenyl)Propanamide (AM5) [periplasm]

226. Desmethylnoralfentanil Glucuronide (AM6 Glucuronide) diffusion extracellular to periplasm
   Desmethylnoralfentanil Glucuronide (AM6 Glucuronide) [extracellular space] <-> Desmethylnoralfentanil Glucuronide (AM6 Glucuronide) [periplasm]

227. Glucuronate transport in via proton symport Desmethylnoralfentanil Glucuronide (AM6 Glucuronide), periplasmatic
   Desmethylnoralfentanil Glucuronide (AM6 Glucuronide) [periplasm] + proton [periplasm] -> Desmethylnoralfentanil Glucuronide (AM6 Glucuronide) [cytosol] + proton [cytosol]

228. beta-glucuronidase reaction product export Desmethylnoralfentanil (AM6), periplasmatic
   Desmethylnoralfentanil (AM6) [cytosol] -> Desmethylnoralfentanil (AM6) [periplasm]

229. Desmethylnoralfentanil (AM6) diffusion extracellular to periplasm
   Desmethylnoralfentanil (AM6) [extracellular space] <-> Desmethylnoralfentanil (AM6) [periplasm]

230. Carboxylamiodarone Glucuronide (M19) diffusion extracellular to periplasm
   Carboxylamiodarone Glucuronide (M19) [extracellular space] <-> Carboxylamiodarone Glucuronide (M19) [periplasm]

231. Glucuronate transport in via proton symport Carboxylamiodarone Glucuronide (M19), periplasmatic
   Carboxylamiodarone Glucuronide (M19) [periplasm] + proton [periplasm] -> Carboxylamiodarone Glucuronide (M19) [cytosol] + proton [cytosol]

232. beta-glucuronidase reaction product export Carboxylamiodarone (M12), periplasmatic
   Carboxylamiodarone (M12) [cytosol] -> Carboxylamiodarone (M12) [periplasm]

233. Carboxylamiodarone (M12) diffusion extracellular to periplasm
   Carboxylamiodarone (M12) [extracellular space] <-> Carboxylamiodarone (M12) [periplasm]

234. Amiodarone Glucuronide (M16) diffusion extracellular to periplasm
   Amiodarone Glucuronide (M16) [extracellular space] <-> Amiodarone Glucuronide (M16) [periplasm]

235. Glucuronate transport in via proton symport Amiodarone Glucuronide (M16), periplasmatic
   Amiodarone Glucuronide (M16) [periplasm] + proton [periplasm] -> Amiodarone Glucuronide (M16) [cytosol] + proton [cytosol]

236. beta-glucuronidase reaction product export Amiodarone, periplasmatic
   Amiodarone [cytosol] -> Amiodarone [periplasm]

237. Amiodarone diffusion extracellular to periplasm
   Amiodarone [extracellular space] <-> Amiodarone [periplasm]

238. Amantadine M6 Glucuronide diffusion extracellular to periplasm
   Amantadine M6 Glucuronide [extracellular space] <-> Amantadine M6 Glucuronide [periplasm]

239. Glucuronate transport in via proton symport Amantadine M6 Glucuronide, periplasmatic
   Amantadine M6 Glucuronide [periplasm] + proton [periplasm] -> Amantadine M6 Glucuronide [cytosol] + proton [cytosol]

240. beta-glucuronidase reaction product export Oxidation Product Of M3 M6, periplasmatic
   Oxidation Product Of M3 M6 [cytosol] -> Oxidation Product Of M3 M6 [periplasm]

241. Oxidation Product Of M3 M6 diffusion extracellular to periplasm
   Oxidation Product Of M3 M6 [extracellular space] <-> Oxidation Product Of M3 M6 [periplasm]

242. 4-Aminobenzoylglycine Glucuronide diffusion extracellular to periplasm
   4-Aminobenzoylglycine Glucuronide [extracellular space] <-> 4-Aminobenzoylglycine Glucuronide [periplasm]

243. Glucuronate transport in via proton symport 4-Aminobenzoylglycine Glucuronide, periplasmatic
   4-Aminobenzoylglycine Glucuronide [periplasm] + proton [periplasm] -> 4-Aminobenzoylglycine Glucuronide [cytosol] + proton [cytosol]

244. beta-glucuronidase reaction product export 4-Aminobenzoylglycine, periplasmatic
   4-Aminobenzoylglycine [cytosol] -> 4-Aminobenzoylglycine [periplasm]

245. 4-Aminobenzoylglycine diffusion extracellular to periplasm
   4-Aminobenzoylglycine [extracellular space] <-> 4-Aminobenzoylglycine [periplasm]

246. 7-Amino Nitrozepam diffusion extracellular to periplasm
   7-Amino Nitrozepam [extracellular space] <-> 7-Amino Nitrozepam [periplasm]

247. L-arabinose diffusion extracellular to periplasm
   L-arabinose [extracellular space] <-> L-arabinose [periplasm]

248. L-arabinose transport via ABC system, periplasmatic, EC 3.6.3.17
   L-arabinose [periplasm] + ATP [cytosol] + Water [cytosol] -> ADP [cytosol] + L-arabinose [cytosol] + proton [cytosol] + hydrogenphosphate [cytosol]

249. L-arabinose transport via proton symport, periplasmatic
   L-arabinose [periplasm] + proton [periplasm] <-> L-arabinose [cytosol] + proton [cytosol]

250. Arbutin diffusion extracellular to periplasm
   Arbutin [extracellular space] <-> Arbutin [periplasm]

251. arbutin transport via PEP:Pyr PTS, periplasmatic
   Arbutin [periplasm] + Phosphoenolpyruvate [cytosol] -> Arbutin 6-phosphate [cytosol] + Pyruvate [cytosol]

252. L-arginine diffusion extracellular to periplasm
   L-arginine [extracellular space] <-> L-arginine [periplasm]

253. Y+Lat2 Utilized Transport, periplasmatic
   L-arginine [periplasm] + Ornithine [cytosol] <-> L-arginine [cytosol] + Ornithine [periplasm]

254. ornithine transport via ABC system, periplasmatic, EC 3.6.3.21
   ATP [cytosol] + Water [cytosol] + Ornithine [periplasm] -> ADP [cytosol] + proton [cytosol] + Ornithine [cytosol] + hydrogenphosphate [cytosol]

255. putrescine/ornithine antiporter, periplasmatic
   Ornithine [cytosol] + Putrescine [periplasm] <-> Ornithine [periplasm] + Putrescine [cytosol]

256. Ornithine diffusion extracellular to periplasm
   Ornithine [extracellular space] <-> Ornithine [periplasm]

257. putrescine excretion (cytosol to extracellular), periplasmatic
   Putrescine [cytosol] -> Putrescine [periplasm]

258. Putrescine-ABC transport, periplasmatic, EC 3.6.3.31
   ATP [cytosol] + Water [cytosol] + Putrescine [periplasm] -> ADP [cytosol] + proton [cytosol] + hydrogenphosphate [cytosol] + Putrescine [cytosol]

259. putrescine transport in via proton symport, periplasmatic
   proton [periplasm] + Putrescine [periplasm] -> proton [cytosol] + Putrescine [cytosol]

260. Putrescine diffusion extracellular to periplasm
   Putrescine [extracellular space] <-> Putrescine [periplasm]

261. L-asparagine diffusion extracellular to periplasm
   L-asparagine [extracellular space] <-> L-asparagine [periplasm]

262. L-asparagine reversible transport via proton symport, periplasmatic
   L-asparagine [periplasm] + proton [periplasm] <-> L-asparagine [cytosol] + proton [cytosol]

263. arsenite diffusion extracellular to periplasm
   arsenite [extracellular space] <-> arsenite [periplasm]

264. arsenite transport via diffusion, periplasmatic
   arsenite [periplasm] <-> arsenite [cytosol]

265. arsenate diffusion extracellular to periplasm
   arsenate [extracellular space] <-> arsenate [periplasm]

266. Arsenate transport via permease, periplasmatic
   arsenate [periplasm] <-> arsenate [cytosol]

267. L-aspartate diffusion extracellular to periplasm
   L-aspartate [extracellular space] <-> L-aspartate [periplasm]

268. L-aspartate transport via ABC system, periplasmatic, EC 3.6.3.21
   L-aspartate [periplasm] + ATP [cytosol] + Water [cytosol] -> ADP [cytosol] + L-aspartate [cytosol] + proton [cytosol] + hydrogenphosphate [cytosol]

269. Aspartate transport via proton symport (2 H) irreversible, periplasmatic
   L-aspartate [periplasm] + 2 proton [periplasm] -> L-aspartate [cytosol] + 2 proton [cytosol]

270. L-asparate transport via proton symport (3 H), periplasmatic
   L-aspartate [periplasm] + 3 proton [periplasm] -> L-aspartate [cytosol] + 3 proton [cytosol]

271. beta-glucuronidase reaction product export atorvastatin-acid, periplasmatic
   atorvastatin-acid [cytosol] -> atorvastatin-acid [periplasm]

272. atorvastatin-acid diffusion extracellular to periplasm
   atorvastatin-acid [extracellular space] <-> atorvastatin-acid [periplasm]

273. atorvastatin-acyl-glucuronide / G2 diffusion extracellular to periplasm
   atorvastatin-acyl-glucuronide / G2 [extracellular space] <-> atorvastatin-acyl-glucuronide / G2 [periplasm]

274. Glucuronate transport in via proton symport atorvastatin-acyl-glucuronide / G2, periplasmatic
   atorvastatin-acyl-glucuronide / G2 [periplasm] + proton [periplasm] -> atorvastatin-acyl-glucuronide / G2 [cytosol] + proton [cytosol]

275. atorvastatin-ether-glucuronide -G1 diffusion extracellular to periplasm
   atorvastatin-ether-glucuronide -G1 [extracellular space] <-> atorvastatin-ether-glucuronide -G1 [periplasm]

276. Glucuronate transport in via proton symport atorvastatin-ether-glucuronide -G1, periplasmatic
   atorvastatin-ether-glucuronide -G1 [periplasm] + proton [periplasm] -> atorvastatin-ether-glucuronide -G1 [cytosol] + proton [cytosol]

277. atorvastatin-lactone-ether-glucuronide / G3 diffusion extracellular to periplasm
   atorvastatin-lactone-ether-glucuronide / G3 [extracellular space] <-> atorvastatin-lactone-ether-glucuronide / G3 [periplasm]

278. Glucuronate transport in via proton symport atorvastatin-lactone-ether-glucuronide / G3, periplasmatic
   atorvastatin-lactone-ether-glucuronide / G3 [periplasm] + proton [periplasm] -> atorvastatin-lactone-ether-glucuronide / G3 [cytosol] + proton [cytosol]

279. beta-glucuronidase reaction product export atorvastatin-lactone, periplasmatic
   atorvastatin-lactone [cytosol] -> atorvastatin-lactone [periplasm]

280. atorvastatin-lactone diffusion extracellular to periplasm
   atorvastatin-lactone [extracellular space] <-> atorvastatin-lactone [periplasm]

281. Bis-(P-Hydroxy-Phenyl)-Pyridyl-2-Methane Glucuronide diffusion extracellular to periplasm
   Bis-(P-Hydroxy-Phenyl)-Pyridyl-2-Methane Glucuronide [extracellular space] <-> Bis-(P-Hydroxy-Phenyl)-Pyridyl-2-Methane Glucuronide [periplasm]

282. Glucuronate transport in via proton symport Bis-(P-Hydroxy-Phenyl)-Pyridyl-2-Methane Glucuronide, periplasmatic
   Bis-(P-Hydroxy-Phenyl)-Pyridyl-2-Methane Glucuronide [periplasm] + proton [periplasm] -> Bis-(P-Hydroxy-Phenyl)-Pyridyl-2-Methane Glucuronide [cytosol] + proton [cytosol]

283. beta-glucuronidase reaction product export (Bis-(P-Hydroxyphenyl)-Pyridyl-2-Methane, periplasmatic
   (Bis-(P-Hydroxyphenyl)-Pyridyl-2-Methane [cytosol] -> (Bis-(P-Hydroxyphenyl)-Pyridyl-2-Methane [periplasm]

284. (Bis-(P-Hydroxyphenyl)-Pyridyl-2-Methane diffusion extracellular to periplasm
   (Bis-(P-Hydroxyphenyl)-Pyridyl-2-Methane [extracellular space] <-> (Bis-(P-Hydroxyphenyl)-Pyridyl-2-Methane [periplasm]

285. beta-glucuronidase reaction product export BILR 355, periplasmatic
   BILR 355 [cytosol] -> BILR 355 [periplasm]

286. BILR 355 diffusion extracellular to periplasm
   BILR 355 [extracellular space] <-> BILR 355 [periplasm]

287. BILR M10 diffusion extracellular to periplasm
   BILR M10 [extracellular space] <-> BILR M10 [periplasm]

288. Glucuronate transport in via proton symport BILR M10, periplasmatic
   BILR M10 [periplasm] + proton [periplasm] -> BILR M10 [cytosol] + proton [cytosol]

289. BILR M12 diffusion extracellular to periplasm
   BILR M12 [extracellular space] <-> BILR M12 [periplasm]

290. Glucuronate transport in via proton symport BILR M12, periplasmatic
   BILR M12 [periplasm] + proton [periplasm] -> BILR M12 [cytosol] + proton [cytosol]

291. beta-glucuronidase reaction product export BILR M14, periplasmatic
   BILR M14 [cytosol] -> BILR M14 [periplasm]

292. BILR M14 diffusion extracellular to periplasm
   BILR M14 [extracellular space] <-> BILR M14 [periplasm]

293. BILR M15 diffusion extracellular to periplasm
   BILR M15 [extracellular space] <-> BILR M15 [periplasm]

294. Glucuronate transport in via proton symport BILR M15, periplasmatic
   BILR M15 [periplasm] + proton [periplasm] -> BILR M15 [cytosol] + proton [cytosol]

295. BILR M16 diffusion extracellular to periplasm
   BILR M16 [extracellular space] <-> BILR M16 [periplasm]

296. Glucuronate transport in via proton symport BILR M16, periplasmatic
   BILR M16 [periplasm] + proton [periplasm] -> BILR M16 [cytosol] + proton [cytosol]

297. beta-glucuronidase reaction product export BILR M7, periplasmatic
   BILR M7 [cytosol] -> BILR M7 [periplasm]

298. BILR M7 diffusion extracellular to periplasm
   BILR M7 [extracellular space] <-> BILR M7 [periplasm]

299. Bosentan Glucuronide diffusion extracellular to periplasm
   Bosentan Glucuronide [extracellular space] <-> Bosentan Glucuronide [periplasm]

300. Glucuronate transport in via proton symport Bosentan Glucuronide, periplasmatic
   Bosentan Glucuronide [periplasm] + proton [periplasm] -> Bosentan Glucuronide [cytosol] + proton [cytosol]

301. beta-glucuronidase reaction product export Bosentan, periplasmatic
   Bosentan [cytosol] -> Bosentan [periplasm]

302. Bosentan diffusion extracellular to periplasm
   Bosentan [extracellular space] <-> Bosentan [periplasm]

303. Biotin diffusion extracellular to periplasm
   Biotin [extracellular space] <-> Biotin [periplasm]

304. Biotin uptake via permease (reversible), periplasmatic
   Biotin [periplasm] <-> Biotin [cytosol]

305. butanesulfonate diffusion extracellular to periplasm
   butanesulfonate [extracellular space] <-> butanesulfonate [periplasm]

306. butanesulfonate transport via ABC system, periplasmatic
   ATP [cytosol] + butanesulfonate [periplasm] + Water [cytosol] -> ADP [cytosol] + butanesulfonate [cytosol] + proton [cytosol] + hydrogenphosphate [cytosol]

307. butyrate diffusion extracellular to periplasm
   Butyrate [extracellular space] <-> Butyrate [periplasm]

308. Butyrate Transport via Proton Symport, Reversible, periplasmatic
   Butyrate [periplasm] + proton [periplasm] <-> Butyrate [cytosol] + proton [cytosol]

309. Benzamide transport via proton symport, periplasm
   Benzamide [periplasm] + proton [periplasm] <-> Benzamide [cytosol] + proton [cytosol]

310. Benzoic Acid Glucuronide diffusion extracellular to periplasm
   Benzoic Acid Glucuronide [extracellular space] <-> Benzoic Acid Glucuronide [periplasm]

311. Glucuronate transport in via proton symport Benzoic Acid Glucuronide, periplasmatic
   Benzoic Acid Glucuronide [periplasm] + proton [periplasm] -> Benzoic Acid Glucuronide [cytosol] + proton [cytosol]

312. beta-glucuronidase reaction product export Benzoate, periplasmatic
   benzoate [cytosol] -> benzoate [periplasm]

313. benzoate diffusion extracellular to periplasm
   benzoate [extracellular space] <-> benzoate [periplasm]

314. chenodeoxycholate diffusion extracellular to periplasm
   chenodeoxycholate [extracellular space] <-> chenodeoxycholate [periplasm]

315. Bile acid transport, chenodeoxycholate, periplasmatic
   chenodeoxycholate [periplasm] + proton [periplasm] <-> chenodeoxycholate [cytosol] + proton [cytosol]

316. calcium(2+) diffusion extracellular to periplasm, EC 3.6.3.8
   calcium(2+) [extracellular space] <-> calcium(2+) [periplasm]

317. Calcium transport via proton antiport, irreversible, periplasmatic
   calcium(2+) [periplasm] + proton [cytosol] -> calcium(2+) [cytosol] + proton [periplasm]

318. S-carboxy ibuprofen glucuronide diffusion extracellular to periplasm
   S-carboxy ibuprofen glucuronide [extracellular space] <-> S-carboxy ibuprofen glucuronide [periplasm]

319. Glucuronate transport in via proton symport (in),S-carboxy ibuprofen glucuronide, periplasmatic
   S-carboxy ibuprofen glucuronide [periplasm] + proton [periplasm] -> S-carboxy ibuprofen glucuronide [cytosol] + proton [cytosol]

320. beta-glucuronidase reaction product export,S-carboxy ibuprofen, periplasmatic
   S-carboxy ibuprofen [cytosol] -> S-carboxy ibuprofen [periplasm]

321. S-carboxy ibuprofen diffusion extracellular to periplasm
   S-carboxy ibuprofen [extracellular space] <-> S-carboxy ibuprofen [periplasm]

322. Cob(I)alamin diffusion extracellular to periplasm
   Cob(I)alamin [extracellular space] <-> Cob(I)alamin [periplasm]

323. Cob(1)alamin transport via ABC system, periplasmatic, EC 3.6.3.33
   ATP [cytosol] + Cob(I)alamin [periplasm] + Water [cytosol] -> ADP [cytosol] + Cob(I)alamin [cytosol] + proton [cytosol] + hydrogenphosphate [cytosol]

324. Cobalamin secretion, periplasmatic
   Cob(I)alamin [cytosol] -> Cob(I)alamin [periplasm]

325. Cob(II)alamin diffusion extracellular to periplasm
   Cob(II)alamin [extracellular space] <-> Cob(II)alamin [periplasm]

326. Cob(II)alamin transport via ABC system, periplasmatic
   ATP [cytosol] + Cob(II)alamin [periplasm] + Water [cytosol] -> ADP [cytosol] + Cob(II)alamin [cytosol] + proton [cytosol] + hydrogenphosphate [cytosol]

327. Carbamazepine Glucuronide diffusion extracellular to periplasm
   Carbamazepine Glucuronide [extracellular space] <-> Carbamazepine Glucuronide [periplasm]

328. Glucuronate transport in via proton symport Carbamazepine Glucuronide, periplasmatic
   Carbamazepine Glucuronide [periplasm] + proton [periplasm] -> Carbamazepine Glucuronide [cytosol] + proton [cytosol]

329. beta-glucuronidase reaction product export Carbamazepine, periplasmatic
   Carbamazepine [cytosol] -> Carbamazepine [periplasm]

330. Carbamazepine diffusion extracellular to periplasm
   Carbamazepine [extracellular space] <-> Carbamazepine [periplasm]

331. cadmium transport out via ABC system, periplasmatic
   ATP [cytosol] + Cadmium [cytosol] + Water [cytosol] -> ADP [cytosol] + Cadmium [periplasm] + proton [cytosol] + hydrogenphosphate [cytosol]

332. Cadmium diffusion extracellular to periplasm
   Cadmium [extracellular space] <-> Cadmium [periplasm]

333. CD6168 Glucuronide diffusion extracellular to periplasm
   CD6168 Glucuronide [extracellular space] <-> CD6168 Glucuronide [periplasm]

334. Glucuronate transport in via proton symport CD6168 Glucuronide, periplasmatic
   CD6168 Glucuronide [periplasm] + proton [periplasm] -> CD6168 Glucuronide [cytosol] + proton [cytosol]

335. beta-glucuronidase reaction product export CD6168, periplasmatic
   CD6168 [cytosol] -> CD6168 [periplasm]

336. CD6168 diffusion extracellular to periplasm
   CD6168 [extracellular space] <-> CD6168 [periplasm]

337. L-cysteinylglycine diffusion extracellular to periplasm
   L-cysteinylglycine [extracellular space] <-> L-cysteinylglycine [periplasm]

338. L-cysteinylglycine transport via ABC system, periplasmatic
   ATP [cytosol] + L-cysteinylglycine [periplasm] + Water [cytosol] -> ADP [cytosol] + L-cysteinylglycine [cytosol] + proton [cytosol] + hydrogenphosphate [cytosol]

339. Chloramphenicol 3-Glucuronide diffusion extracellular to periplasm
   Chloramphenicol 3-Glucuronide [extracellular space] <-> Chloramphenicol 3-Glucuronide [periplasm]

340. Glucuronate transport in via proton symport Chloramphenicol 3-Glucuronide, periplasmatic
   Chloramphenicol 3-Glucuronide [periplasm] + proton [periplasm] -> Chloramphenicol 3-Glucuronide [cytosol] + proton [cytosol]

341. beta-glucuronidase reaction product export Chloramphenicol, periplasmatic
   Chloramphenicol [cytosol] -> Chloramphenicol [periplasm]

342. Chloramphenicol diffusion extracellular to periplasm
   Chloramphenicol [extracellular space] <-> Chloramphenicol [periplasm]

343. Cholate diffusion extracellular to periplasm
   Cholate [extracellular space] <-> Cholate [periplasm]

344. Bile acid transport, cholate, periplasmatic
   Cholate [periplasm] + proton [periplasm] <-> Cholate [cytosol] + proton [cytosol]

345. Choline diffusion extracellular to periplasm
   Choline [extracellular space] <-> Choline [periplasm]

346. choline transport via proton symport, reversible, periplasmatic
   Choline [periplasm] + proton [periplasm] <-> Choline [cytosol] + proton [cytosol]

347. Citrate diffusion extracellular to periplasm
   Citrate [extracellular space] <-> Citrate [periplasm]

348. Citrate transport via succinate antiport, periplasmatic
   Citrate [periplasm] + Succinate [cytosol] <-> Citrate [cytosol] + Succinate [periplasm]

349. succinate transport via proton symport (2 H), periplasmatic
   2 proton [periplasm] + Succinate [periplasm] -> 2 proton [cytosol] + Succinate [cytosol]

350. Succinate transport via diffusion, periplasmatic
   Succinate [cytosol] <-> Succinate [periplasm]

351. Succintate transport via proton symport (3 H), periplasmatic
   3 proton [periplasm] + Succinate [periplasm] -> 3 proton [cytosol] + Succinate [cytosol]

352. Succinate diffusion extracellular to periplasm
   Succinate [extracellular space] <-> Succinate [periplasm]

353. Carboxycelecoxib Glucuronide diffusion extracellular to periplasm
   Carboxycelecoxib Glucuronide [extracellular space] <-> Carboxycelecoxib Glucuronide [periplasm]

354. Glucuronate transport in via proton symport Carboxycelecoxib Glucuronide, periplasmatic
   Carboxycelecoxib Glucuronide [periplasm] + proton [periplasm] -> Carboxycelecoxib Glucuronide [cytosol] + proton [cytosol]

355. beta-glucuronidase reaction product export Carboxycelecoxib, periplasmatic
   Carboxycelecoxib [cytosol] -> Carboxycelecoxib [periplasm]

356. Carboxycelecoxib diffusion extracellular to periplasm
   Carboxycelecoxib [extracellular space] <-> Carboxycelecoxib [periplasm]

357. Celecoxib Glucuronide diffusion extracellular to periplasm
   Celecoxib Glucuronide [extracellular space] <-> Celecoxib Glucuronide [periplasm]

358. Glucuronate transport in via proton symport Celecoxib Glucuronide, periplasmatic
   Celecoxib Glucuronide [periplasm] + proton [periplasm] -> Celecoxib Glucuronide [cytosol] + proton [cytosol]

359. beta-glucuronidase reaction product export Celecoxib, periplasmatic
   Celecoxib [cytosol] -> Celecoxib [periplasm]

360. Celecoxib diffusion extracellular to periplasm
   Celecoxib [extracellular space] <-> Celecoxib [periplasm]

361. beta-glucuronidase reaction product export Clopidogrel Carboxylic Acid, periplasmatic
   Clopidogrel Carboxylic Acid [cytosol] -> Clopidogrel Carboxylic Acid [periplasm]

362. Clopidogrel Carboxylic Acid diffusion extracellular to periplasm
   Clopidogrel Carboxylic Acid [extracellular space] <-> Clopidogrel Carboxylic Acid [periplasm]

363. Clopidogrel Acyl-Beta-D-Glucuronide diffusion extracellular to periplasm
   Clopidogrel Acyl-Beta-D-Glucuronide [extracellular space] <-> Clopidogrel Acyl-Beta-D-Glucuronide [periplasm]

364. Glucuronate transport in via proton symport Clopidogrel Acyl-Beta-D-Glucuronide, periplasmatic
   Clopidogrel Acyl-Beta-D-Glucuronide [periplasm] + proton [periplasm] -> Clopidogrel Acyl-Beta-D-Glucuronide [cytosol] + proton [cytosol]

365. Chloride diffusion extracellular to periplasm
   Chloride [extracellular space] <-> Chloride [periplasm]

366. Major Facilitator(MFS) TCDB:2.A.1.14.6, periplasmatic
   Chloride [periplasm] <-> Chloride [cytosol]

367. carbon dioxide diffusion extracellular to periplasm
   Carbon dioxide [extracellular space] <-> Carbon dioxide [periplasm]

368. CO2 Transporter via Diffusion, periplasmatic
   Carbon dioxide [periplasm] <-> Carbon dioxide [cytosol]

369. Co2+ diffusion extracellular to periplasm
   Co2+ [extracellular space] <-> Co2+ [periplasm]

370. cobalt transport in/out via permease (no H+), periplasmatic
   Co2+ [cytosol] <-> Co2+ [periplasm]

371. L-Carnitine diffusion extracellular to periplasm
   L-Carnitine [extracellular space] <-> L-Carnitine [periplasm]

372. Carnitine/butyrobetaine antiporter, periplasmatic
   L-Carnitine [periplasm] + gamma-butyrobetaine [cytosol] <-> L-Carnitine [cytosol] + gamma-butyrobetaine [periplasm]

373. gamma-butyrobetaine diffusion extracellular to periplasm
   gamma-butyrobetaine [extracellular space] <-> gamma-butyrobetaine [periplasm]

374. beta-glucuronidase reaction product export cerivastatin-M1, periplasmatic
   cerivastatin-M1 [cytosol] -> cerivastatin-M1 [periplasm]

375. cerivastatin-M1 diffusion extracellular to periplasm
   cerivastatin-M1 [extracellular space] <-> cerivastatin-M1 [periplasm]

376. beta-glucuronidase reaction product export cerivastatin-M23, periplasmatic
   cerivastatin-M23 [cytosol] -> cerivastatin-M23 [periplasm]

377. cerivastatin-M23 diffusion extracellular to periplasm
   cerivastatin-M23 [extracellular space] <-> cerivastatin-M23 [periplasm]

378. cytosine diffusion extracellular to periplasm
   cytosine [extracellular space] <-> cytosine [periplasm]